One subsystem of GCA_001314995.1 (dienerlab/2026_strain_course), a genome-scale metabolic model of an organism or community that the file does not name: 4 reactions and 4 genes.

reaction | equation | compartment | EC | gene rule | PMID
acetyl-CoA:phosphate acetyltransferase | Phosphate + Acetyl-CoA <=> CoA + Acetylphosphate | cytosol | 2.3.1.8 | CP012938_1_3726 | -
ATP:acetate phosphotransferase | ATP + Acetate <=> ADP + Acetylphosphate | cytosol | 2.7.2.1 | CP012938_1_3727 or CP012938_1_920 | -
ATP:propanoate phosphotransferase | ATP + Propionate <=> ADP + Propionyl phosphate | cytosol | 2.7.2.15, 2.7.2.1 | CP012938_1_3727 or CP012938_1_920 | -
Butyryl-CoA dehydrogenase (Etf complex) | 2 NADH + 2 Oxidizedferredoxin + Crotonyl-CoA => 2 NAD + Butyryl-CoA + 2 Reducedferredoxin | cytosol | 1.3.1.109 | CP012938_1_1829 | -

Genes: CP012938_1_3726, CP012938_1_3727, CP012938_1_920, CP012938_1_1829

Subsystem: L-lysine fermentation to acetate and butanoate